LC (Chrats-Melkonian/mi_cheese): Aromatic Compounds Degradation, Nicotinic acid pathway
Organism: an organism or community that the file does not name
6 reactions and 1 gene.
The model file names no subsystems; reactions are grouped by the subsystem or pathway that their identifiers have in BiGG, VMH, KEGG or MetaCyc, so a group may be only a fragment of its pathway.

- Nicotinate + 0.5 O2 => 6-Hydroxynicotinate in the cytosol. Nicotinic acid 6 Hydroxylase, no gene assigned.
- 2 H+ + NADH + O2 + 6-Hydroxynicotinate => CO2 + H2O + NAD+ + 2,5-Dihydroxypyridine in the cytosol. 6 hydroxynicotinic acid monooxygenase (EC 1.14.13.114), no gene assigned.
- O2 + 2,5-Dihydroxypyridine => H+ + N-Formyl maleamic acid in the cytosol. 2 5 dihydroxypyridine dioxygenase (EC 1.13.11.9), no gene assigned.
- H2O + N-Formyl maleamic acid => Formate + H+ + Maleamate in the cytosol. N Formyl maleate deformylase (EC 3.5.1.106), no gene assigned.
- H2O + Maleamate => Ammonium + Maleate in the cytosol. Pyrazinamidase (EC 3.5.1.107), encoded by CHCC5614_ID_8_8.
- Maleate <=> Fumarate in the cytosol. Maleate cis trans isomerase (EC 5.2.1.1), no gene assigned.